Organism: Bos taurus
Category: Metabolic
Propagated by homology from PW024518

## Reactions among these elements
1. Dihydroxyacetone phosphate + NADH => Glycerol 3-phosphate + NAD; catalysed by Glycerol-3-phosphate dehydrogenase [NAD(+)], cytoplasmic (GPD1)
2. Erucoyl-CoA + Glycerol 3-phosphate => Coenzyme A + LysoPA(22:1(13Z)/0:0); catalysed by Glycerol-3-phosphate acyltransferase (GNPAT)
3. LysoPA(22:1(13Z)/0:0) + Arachidonyl-CoA => Coenzyme A + PA(22:1(13Z)/20:4(5Z,8Z,11Z,14Z)); catalysed by 1-Acyl-sn-glycerol-3-phosphate acyltransferase
4. PA(22:1(13Z)/20:4(5Z,8Z,11Z,14Z)) + Water => DG(22:1(13Z)/20:4(5Z,8Z,11Z,14Z)/0:0) + Phosphate; catalysed by Phosphatidate phosphatase
5. DG(22:1(13Z)/20:4(5Z,8Z,11Z,14Z)/0:0) + Adrenoyl-CoA => TG(22:1(13Z)/20:4(5Z,8Z,11Z,14Z)/22:4(7Z,10Z,13Z,16Z)) + Coenzyme A; catalysed by Diacylglycerol O-acyltransferase

## Proteins
Glycerol-3-phosphate dehydrogenase [NAD(+)], cytoplasmic (GPD1, Q5EA88)

## Metabolites
Adrenoyl-CoA; Arachidonyl-CoA; Coenzyme A; DG(22:1(13Z)/20:4(5Z,8Z,11Z,14Z)/0:0); Dihydroxyacetone phosphate; Erucoyl-CoA; Glycerol 3-phosphate; Hydrogen Ion; LysoPA(22:1(13Z)/0:0); NAD; NADH; PA(22:1(13Z)/20:4(5Z,8Z,11Z,14Z)); Phosphate; TG(22:1(13Z)/20:4(5Z,8Z,11Z,14Z)/22:4(7Z,10Z,13Z,16Z)); Water

## Description
A triglyceride (TG, triacylglycerol, TAG, or triacylglyceride) is an ester derived from glycerol and three fatty acids. Triglycerides are the main constituents of body fat in humans and other animals, as well as vegetable fat. They are also present in the blood to enable the bidirectional transference of adipose fat and blood glucose from the liver, and are a major component of human skin oils. (Wikipedia) De novo biosynthesis of triglycerides is also known as the phosphatidic acid pathway, and it is mainly associated with the liver and adipose tissue. All membrane-localized enzymes are coloured dark green in the image. First, dihydroxyacetone phosphate (or glycerone phosphate) from glycolysis is used by the cytosolic enzyme glycerol-3-phosphate dehydrogenase [NAD(+)] to synthesize sn-glycerol 3-phosphate. Second, the mitochondrial outer membrane enzyme glycerol-3-phosphate acyltransferase esterifies an acyl-group to the sn-1 position of sn-glycerol 3-phosphate to form 1-acyl-sn-glycerol 3-phosphate (lysophosphatidic acid or LPA). The next three steps are localized to the endoplasmic reticulum membrane. The enzyme 1-acyl-sn-glycerol-3-phosphate acyltransferase converts LPA into phosphatidic acid (1,2-diacyl-sn-glycerol 3-phosphate) by esterifying an acyl-group to the sn-2 position of the glycerol backbone. Next, magnesium-dependent phosphatidate phosphatase catalyzes the conversion of phosphatidic acid into diacylglycerol. Last, the enzyme diacylglycerol O-acyltransferase synthesizes triacylglycerol from diacylglycerol and a fatty acyl-CoA.

Pathway: De Novo Triacylglycerol Biosynthesis TG(22:1(13Z)/20:4(5Z,8Z,11Z,14Z)/22:4(7Z,10Z,13Z,16Z)) (PW157834)